One subsystem of KBase model GCF_000196175.1, a genome-scale metabolic model of Bdellovibrio bacteriovorus HD100: 3 reactions and 7 genes.
The model file names no subsystems; reactions are grouped by the subsystem or pathway that their identifiers have in BiGG, VMH, KEGG or MetaCyc, so a group may be only a fragment of its pathway.

1. Glutathione:hydrogen-peroxide oxidoreductase, EC 1.11.1.9
   H2O2 + 2 GSH => 2 H2O + Oxidized glutathione  (cytosol)
   Genes: BD_RS08860 and BD_RS01520

2. glutathione gamma-glutamylaminopeptidase, EC 2.3.2.2, 3.4.19.13
   H2O + GSH <=> L-Glutamate + Cys-Gly  (cytosol)
   Genes: ggt [BD_RS15905]

3. L-cysteinylglycine dipeptidase, EC 3.4.11.1, 3.4.11.2, 3.4.11.23
   H2O + Cys-Gly <=> Glycine + L-Cysteine  (cytosol)
   Genes: (map [BD_RS02970] and map [BD_RS06070]) or BD_RS17175 or pepN [BD_RS11510] or BD_RS11660

Genes: map, BD_RS17175, pepN, BD_RS11660, BD_RS08860, BD_RS01520, ggt

Subsystem: Glutathione metabolism